Path2Models BMID000000141999: Pyrimidine metabolism
Organism: Pseudomonas stutzeri (strain A1501)
69 reactions and 86 genes.
The model assigns no subsystems; reactions are grouped by the KEGG pathway of their KEGG reaction, so a group may be only a fragment of its pathway. Arrows are two-way because the pipeline did not curate directions.

reaction | equation | compartment | EC | gene rule | PMID
ATP:UMP phosphotransferase | UDP + ADP ⇌ ATP + UMP(2-) | intracellular | 2.7.4.14, 2.7.4.22, 2.7.4.25, 2.7.4.4 | PST_1539 or PST_2338 or MetaCyc_GJER_1538_MONOMER or MetaCyc_GJER_2334_MONOMER | -
UMP:diphosphate phospho-alpha-D-ribosyltransferase | uracil + 5-phosphoribosyl diphosphate ⇌ diphosphate(3-) + UMP(2-) | intracellular | 2.4.2.9 | PST_3175 or PST_3958 or MetaCyc_GJER_3169_MONOMER or MetaCyc_GJER_3953_MONOMER | -
Orotidine-5'-phosphate:diphosphate phospho-alpha-D-ribosyl-transferase | orotate + 5-phosphoribosyl diphosphate ⇌ diphosphate(3-) + orotidine 5'-phosphate(3-) | intracellular | 2.4.2.10 | PST_0466 or MetaCyc_GJER_466_MONOMER | -
orotidine-5'-phosphate carboxy-lyase (UMP-forming) | H(+) + orotidine 5'-phosphate(3-) ⇌ CO(2) + UMP(2-) | intracellular | 4.1.1.23 | PST_2595 or MetaCyc_GJER_2591_MONOMER | -
Uridine 5'-monophosphate phosphohydrolase | H2O + UMP(2-) ⇌ uridine + phosphate | intracellular | 3.1.3.1, 3.1.3.2, 3.1.3.25, 3.1.3.31, 3.1.3.5, 3.1.4.16 | PST_1568 or PST_4140 | -
Cytidine aminohydrolase | H(+) + H2O + cytidine ⇌ NH4(+) + uridine | intracellular | 3.5.4.5 | MetaCyc_GJER_2897_MONOMER or MetaCyc_GJER_3000_MONOMER | -
CTP aminohydrolase | H(+) + H2O + CTP(3-) ⇌ UTP (3-) + NH4(+) | intracellular | 3.5.4.13 | PST_1265 | -
UTP:ammonia ligase (ADP-forming) | 2 H(+) + CTP(3-) + ADP + phosphate ⇌ UTP (3-) + NH4(+) + ATP | intracellular | 6.3.4.2 | PST_1555 | -
Cytosine aminohydrolase | H(+) + H2O + cytosine ⇌ NH4(+) + uracil | intracellular | 3.5.4.1 | PST_3570 or MetaCyc_GJER_3565_MONOMER | -
dCTP aminohydrolase | H(+) + H2O + dCTP(3-) ⇌ NH4(+) + dUTP(3-) | intracellular | 3.5.4.13, 3.5.4.14 | PST_1265 or MetaCyc_GJER_1265_MONOMER | -
2'-Deoxyuridine 5'-triphosphate:oxydized-thioredoxin 2'-oxidoreductase | thioredoxin disulfide + H2O + dUTP(3-) ⇌ UTP (3-) + thioredoxin | intracellular | 1.17.4.2 | PST_3509 | -
2'-Deoxyuridine 5'-diphosphate:oxidized-thioredoxin 2'-oxidoreductase | thioredoxin + UDP ⇌ thioredoxin disulfide + H2O + dUDP | intracellular | 1.17.4.1 | PST_0109 or PST_1636 or PST_1637 or MetaCyc_GJER_109_MONOMER or MetaCyc_GJER_110_MONOMER or MetaCyc_GJER_266_MONOMER or MetaCyc_GJER_3991_MONOMER or MetaCyc_GJER_1635_MONOMER or MetaCyc_GJER_1636_MONOMER | -
ATP:dUDP phosphotransferase | H(+) + ATP + dUDP ⇌ dUTP(3-) + ADP | intracellular | 2.7.4.6 | PST_3035 or MetaCyc_GJER_3030_MONOMER | -
dUTP nucleotidohydrolase | H2O + dUTP(3-) ⇌ H(+) + diphosphate(3-) + dUMP | intracellular | 3.6.1.19, 3.6.1.23 | PST_0471 or PST_3973 or MetaCyc_GJER_471_MONOMER | -
ATP:dUMP phosphotransferase | dUDP + ADP ⇌ dUMP + ATP | intracellular | 2.7.4.14, 2.7.4.22, 2.7.4.25, 2.7.4.4, 2.7.4.9, 2.7.4.- | PST_2617 | -
5,10-Methylenetetrahydrofolate:dUMP C-methyltransferase | (6R)-5,10-methylenetetrahydrofolate + dUMP ⇌ dTMP + dihydrofolate(2-) | intracellular | 2.1.1.45 | PST_0414 or MetaCyc_GJER_414_MONOMER | -
ATP:dTMP phosphotransferase | dTDP + ADP ⇌ dTMP + ATP | intracellular | 2.7.4.12, 2.7.4.9 | PST_2617 or MetaCyc_GJER_2612_MONOMER | -
Thymidylate 5'-phosphohydrolase | H2O + dTMP ⇌ thymidine + phosphate | intracellular | 3.1.3.35, 3.1.3.5 | PST_1568 or PST_4140 | -
thymidine:phosphate deoxy-alpha-D-ribosyltransferase | thymidine + phosphate ⇌ thymine + 2-deoxy-alpha-D-ribose 1-phosphate(2-) | intracellular | 2.4.2.2, 2.4.2.4 | PST_0860 or MetaCyc_GJER_3629_MONOMER or MetaCyc_GJER_861_MONOMER | -
deoxyuridine:orthophosphate 2-deoxy-D-ribosyltransferase | 2'-deoxyuridine + phosphate ⇌ uracil + 2-deoxy-alpha-D-ribose 1-phosphate(2-) | intracellular | 2.4.2.1, 2.4.2.2, 2.4.2.23, 2.4.2.4 | PST_0860 | -
uracil,FMNH2:oxygen oxidoreductase (uracil hydroxylating, ring-opening) | H(+) + (Z)-3-ureidoacrylate peracid + flavin mononucleotide ⇌ uracil + FMNH2 + dioxygen | intracellular | 1.14.99.46 | PST_3597 or PST_3602 or MetaCyc_GJER_3592_MONOMER | -
uracil hydro-lyase (adding D-ribose 5-phosphate;pseudouridine-5'-phosphate-forming) | H2O + pseudouridine 5'-phosphate(2-) ⇌ uracil + D-ribose 5-phosphate | intracellular | 3.2.-.-, 4.2.1.70 | MetaCyc_GJER_1261_MONOMER | -
Uridine:phosphate alpha-D-ribosyltransferase | uridine + phosphate ⇌ uracil + alpha-D-ribose 1-phosphate(2-) | intracellular | 2.4.2.2, 2.4.2.3 | - | -
5-Methylcytosine aminohydrolase | H(+) + H2O + 5-methylcytosine ⇌ NH4(+) + thymine | intracellular | 3.5.4.1 | PST_3570 | -
R09983 | H(+) + H2O + (Z)-3-aminoacrylate ⇌ NH4(+) + 3-oxopropanoate | intracellular | 3.5.1.- | PST_3600 | -
3-hydroxypropionate:NADP+ oxidoreductase | H(+) + 3-oxopropanoate + NADPH ⇌ NADP(+) + 3-hydroxypropanoate | intracellular | 1.1.1.-, 1.1.1.298 | PST_3601 or MetaCyc_GJER_4116_MONOMER | -
NADPH:oxidized-thioredoxin oxidoreductase | H(+) + thioredoxin disulfide + NADPH ⇌ thioredoxin + NADP(+) | intracellular | 1.6.4.5, 1.8.1.9 | PST_2294 or PST_3557 or MetaCyc_GJER_2289_MONOMER or MetaCyc_GJER_3553_MONOMER | -
2'-Deoxyuridine 5'-triphosphate:oxydized-thioredoxin 2'-oxidoreductase | thioredoxin + CTP(3-) ⇌ thioredoxin disulfide + H2O + dCTP(3-) | intracellular | 1.17.4.2 | PST_3509 | -
ATP:dCDP phosphotransferase | H(+) + ATP + dCDP ⇌ dCTP(3-) + ADP | intracellular | 2.7.4.6 | PST_3035 or MetaCyc_GJER_3030_MONOMER | -
Deoxycytidine triphosphate:DNA deoxynucleotidyltransferase (DNA-directed) | diphosphate(3-) + DNA ⇌ dCTP(3-) + DNA | intracellular | 2.7.7.7 | PST_0002 or PST_0113 or PST_1552 or PST_1820 or PST_2251 or PST_2616 or PST_3059 or PST_3770 or PST_3900 | -
deoxythymidine triphosphate:DNA deoxynucleotidyltransferase (DNA-directed) | diphosphate(3-) + DNA ⇌ dTTP(3-) + DNA | intracellular | 2.7.7.7 | PST_0002 or PST_0113 or PST_1552 or PST_1820 or PST_2251 or PST_2616 or PST_3059 or PST_3770 or PST_3900 | -
ATP:dTDP phosphotransferase | H(+) + dTDP + ATP ⇌ dTTP(3-) + ADP | intracellular | 2.7.4.6 | PST_3035 | -
2'-Deoxycytidine diphosphate:oxidized-thioredoxin 2'-oxidoreductase | thioredoxin + CDP ⇌ thioredoxin disulfide + H2O + dCDP | intracellular | 1.17.4.1 | PST_0109 or PST_1636 or PST_1637 or MetaCyc_GJER_109_MONOMER or MetaCyc_GJER_110_MONOMER or MetaCyc_GJER_266_MONOMER or MetaCyc_GJER_3991_MONOMER | -
ATP:dCMP phosphotransferase | dCDP + ADP ⇌ dCMP(2-) + ATP | intracellular | 2.7.4.14, 2.7.4.25, 2.7.4.- | PST_2338 or MetaCyc_GJER_2334_MONOMER | -
2'-Deoxycytidine 5'-monophosphate phosphohydrolase | H2O + dCMP(2-) ⇌ 2'-deoxycytidine + phosphate | intracellular | 3.1.3.-, 3.1.3.5 | PST_1568 or PST_4140 | -
dCDP nucleotidohydrolase | H2O + dCDP ⇌ H(+) + dCMP(2-) + phosphate | intracellular | 3.6.1.12, 3.6.1.15, 3.6.1.19, 3.6.1.6, 3.6.1.9 | PST_2338 | -
dCMP aminohydrolase | H(+) + H2O + dCMP(2-) ⇌ NH4(+) + dUMP | intracellular | 3.5.4.12, 3.5.4.14 | MetaCyc_GJER_2897_MONOMER or MetaCyc_GJER_3000_MONOMER | -
ATP:thymidine 5'-phosphotransferase | H(+) + dTMP + ADP ⇌ ATP + thymidine | intracellular | 2.7.1.21 | - | -
UTP:RNA uridylyltransferase | diphosphate(3-) + A 3'-phosphopolynucleotide ⇌ UTP (3-) + A 3'-phosphopolynucleotide | intracellular | 2.7.7.48, 2.7.7.52, 2.7.7.6 | PST_0460 or PST_0777 or PST_0778 or PST_0809 | -
polyribonucleotide:phosphate uridylyltransferase | UDP + A 3'-phosphopolynucleotide ⇌ A 3'-phosphopolynucleotide + phosphate | intracellular | 2.7.7.8 | PST_3306 | -
CTP:RNA cytidylyltransferase (DNA-directed) | A 3'-phosphopolynucleotide + CTP(3-) ⇌ diphosphate(3-) + A 3'-phosphopolynucleotide | intracellular | 2.7.7.48, 2.7.7.6 | PST_0460 or PST_0777 or PST_0778 or PST_0809 | -
polyribonucleotide:phosphate cytidylyltransferase | CDP + A 3'-phosphopolynucleotide ⇌ A 3'-phosphopolynucleotide + phosphate | intracellular | 2.7.7.8 | PST_3306 | -
Uridine triphosphate pyrophosphohydrolase | H(+) + diphosphate(3-) + UMP(2-) ⇌ UTP (3-) + H2O | intracellular | 3.1.3.31, 3.1.4.1, 3.6.1.19, 3.6.1.23, 3.6.1.8, 3.6.1.9 | PST_2668 or PST_3973 | -
ATP:UDP phosphotransferase | H(+) + UDP + ATP ⇌ UTP (3-) + ADP | intracellular | 2.7.4.6 | PST_3035 or MetaCyc_GJER_3030_MONOMER | -
UTP:L-glutamine amido-ligase (ADP-forming) | 2 H(+) + CTP(3-) + ADP + L-glutamate + phosphate ⇌ UTP (3-) + H2O + ATP + L-glutamine zwitterion | intracellular | 6.3.4.2 | PST_1555 or MetaCyc_GJER_1554_MONOMER | -
hydrogen-carbonate:L-glutamine amido-ligase (ADP-forming, carbamate-phosphorylating) | H2O + 2 ATP + L-glutamine zwitterion + bicarbonate ⇌ 2 H(+) + carbamoyl phosphate(2-) + 2 ADP + L-glutamate + phosphate | intracellular | 6.3.5.5 | PST_3323 or PST_3324 or MetaCyc_GJER_3318_MONOMER or MetaCyc_GJER_3319_MONOMER | -
carbamoyl-phosphate:L-aspartate carbamoyltransferase | H(+) + N-carbamoyl-L-aspartate(2-) + phosphate ⇌ carbamoyl phosphate(2-) + L-aspartate(1-) | intracellular | 2.1.3.2 | PST_3959 or MetaCyc_GJER_3954_MONOMER | -
UTP phosphohydrolase | H(+) + H(+) + UDP + phosphate ⇌ UTP (3-) + H2O | intracellular | 3.1.3.31, 3.1.3.8, 3.6.1.15, 3.6.1.28, 3.6.1.3, 3.6.1.39, 3.6.1.5, 3.6.1.6, 3.6.1.9, 3.6.3.44, 3.6.4.1, 3.6.4.12, 3.6.4.13, 3.6.4.2, 3.6.4.8, 3.6.4.9 | MetaCyc_GJER_1577_MONOMER | -
CTP diphosphohydrolase (diphosphate-forming) | H2O + CTP(3-) ⇌ H(+) + diphosphate(3-) + CMP | intracellular | 3.6.1.-, 3.6.1.19, 3.6.1.8 | PST_2668 | -
ATP:uridine 5'-phosphotransferase | H(+) + ADP + UMP(2-) ⇌ uridine + ATP | intracellular | 2.7.1.48 | - | -
GTP:uridine 5'-phosphotransferase | H(+) + uridine + GTP ⇌ H(+) + GDP(2-) + UMP(2-) | intracellular | 2.7.1.48 | - | -
GTP:cytidine 5'-phosphotransferase | H(+) + cytidine + GTP ⇌ H(+) + GDP(2-) + CMP | intracellular | 2.7.1.-, 2.7.1.48 | - | -
UDP-glucose glucophosphohydrolase | H2O + UDP-D-glucose(2-) ⇌ 2 H(+) + UMP(2-) + alpha-D-glucose 1-phosphate(2-) | intracellular | 3.6.1.45, 3.6.1.8, 3.6.1.9 | PST_2668 | -
UDP phosphohydrolase | UDP + H2O ⇌ H(+) + UMP(2-) + phosphate | intracellular | 3.1.3.31, 3.6.1.15, 3.6.1.22, 3.6.1.42, 3.6.1.5, 3.6.1.6, 3.6.1.9, 3.6.4.9 | - | -
(S)-dihydroorotate:fumarate oxidoreductase | orotate + succinate(2-) ⇌ (S)-dihydroorotate + fumarate(2-) | intracellular | 1.3.98.1 | PST_2390 or MetaCyc_GJER_2386_MONOMER | -
(S)-dihydroorotate amidohydrolase | H2O + (S)-dihydroorotate ⇌ H(+) + N-carbamoyl-L-aspartate(2-) | intracellular | 3.5.2.3 | PST_1201 or PST_3960 or MetaCyc_GJER_1201_MONOMER or MetaCyc_GJER_3955_MONOMER | -
(S)-dihydroorotate:quinone oxidoreductase | orotate + a quinol ⇌ a quinone + (S)-dihydroorotate | intracellular | 1.3.5.2 | PST_2390 | -
(S)-dihydroorotate:NAD+ oxidoreductase | H(+) + NADH(2-) + orotate ⇌ (S)-dihydroorotate + NAD(+) | intracellular | 1.3.1.14, 1.3.3.2, 1.3.99.11 | PST_2390 | -
R09981 | H2O + (Z)-3-ureidoacrylate + NAD(+) ⇌ NADH(2-) + (Z)-3-ureidoacrylate peracid | intracellular | - | - | -
(Z)-3-ureidoacrylate-peracid amidohydrolase | H2O + (Z)-3-ureidoacrylate peracid ⇌ H(+) + (Z)-3-aminoperacrylic acid + carbamate | intracellular | 3.5.1.-, 3.5.1.110 | PST_3598 or MetaCyc_GJER_3593_MONOMER | -
R09982 | (Z)-3-aminoperacrylic acid ⇌ (Z)-3-aminoacrylate | intracellular | - | PST_3599 | -
Ureidoacrylate amidohydrolase | H2O + (Z)-3-ureidoacrylate ⇌ H(+) + (Z)-3-aminoacrylate + carbamate | intracellular | 3.5.1.110 | PST_3598 | -
Cytidine-5'-monophosphate phosphohydrolase | H2O + CMP ⇌ cytidine + phosphate | intracellular | 3.1.3.1, 3.1.3.2, 3.1.3.5 | PST_1568 or PST_4140 | -
ATP:cytidine 5'-phosphotransferase | H(+) + CMP + ADP ⇌ ATP + cytidine | intracellular | 2.7.1.-, 2.7.1.48, 2.7.1.76 | - | -
ATP:pseudouridine 5'-phosphotransferase | H(+) + pseudouridine 5'-phosphate(2-) + ADP ⇌ ATP + pseudouridine | intracellular | 2.7.1.83 | - | -
ATP:CDP phosphotransferase | H(+) + CDP + ATP ⇌ CTP(3-) + ADP | intracellular | 2.7.4.3, 2.7.4.6 | PST_3035 or MetaCyc_GJER_3030_MONOMER | -
CTP phosphohydrolase | H2O + CTP(3-) ⇌ H(+) + CDP + phosphate | intracellular | 3.1.3.2, 3.1.3.8, 3.1.4.16, 3.1.4.37, 3.6.1.15, 3.6.1.28, 3.6.1.3, 3.6.1.5, 3.6.1.6, 3.6.1.9, 3.6.3.44, 3.6.4.1, 3.6.4.12, 3.6.4.13, 3.6.4.2, 3.6.4.8, 3.6.4.9 | MetaCyc_GJER_1577_MONOMER | -
ATP:CMP phosphotransferase | CDP + ADP ⇌ ATP + CMP | intracellular | 2.7.4.14, 2.7.4.25, 2.7.4.3 | PST_2338 or MetaCyc_GJER_2334_MONOMER | -
CDP phosphohydrolase | H2O + CDP ⇌ H(+) + CMP + phosphate | intracellular | 3.1.3.2, 3.1.3.31, 3.1.4.16, 3.1.4.37, 3.6.1.15, 3.6.1.5, 3.6.1.6, 3.6.1.9, 3.6.4.9 | - | -

Genes: PST_0109, PST_1636, PST_1637, MetaCyc_GJER_109_MONOMER, MetaCyc_GJER_110_MONOMER, MetaCyc_GJER_266_MONOMER, MetaCyc_GJER_3991_MONOMER, MetaCyc_GJER_1635_MONOMER, MetaCyc_GJER_1636_MONOMER, PST_1539, PST_2338, MetaCyc_GJER_1538_MONOMER, MetaCyc_GJER_2334_MONOMER, PST_3323, PST_3324, MetaCyc_GJER_3318_MONOMER, MetaCyc_GJER_3319_MONOMER, PST_3959, MetaCyc_GJER_3954_MONOMER, PST_1201, PST_3960, MetaCyc_GJER_1201_MONOMER, MetaCyc_GJER_3955_MONOMER, PST_2390, MetaCyc_GJER_2386_MONOMER, PST_0466, MetaCyc_GJER_466_MONOMER, PST_3306, PST_0460, PST_0777, PST_0778, PST_0809, PST_3035, MetaCyc_GJER_3030_MONOMER, PST_1265, PST_1555, MetaCyc_GJER_1554_MONOMER, PST_3175, PST_3958, MetaCyc_GJER_3169_MONOMER, MetaCyc_GJER_3953_MONOMER, PST_1568, PST_4140, PST_3570, MetaCyc_GJER_3565_MONOMER, PST_2294, PST_3557, MetaCyc_GJER_2289_MONOMER, MetaCyc_GJER_3553_MONOMER, PST_3509, MetaCyc_GJER_1265_MONOMER, PST_0002, PST_0113, PST_1552, PST_1820, PST_2251, PST_2616, PST_3059, PST_3770, PST_3900, PST_0471, PST_3973, MetaCyc_GJER_471_MONOMER, PST_2617, PST_0860, PST_0414, MetaCyc_GJER_414_MONOMER, MetaCyc_GJER_2612_MONOMER, MetaCyc_GJER_3629_MONOMER, MetaCyc_GJER_861_MONOMER, PST_2595, MetaCyc_GJER_2591_MONOMER, PST_2668, PST_3597, PST_3602, MetaCyc_GJER_3592_MONOMER, PST_3598, MetaCyc_GJER_3593_MONOMER, PST_3599, PST_3600, PST_3601, MetaCyc_GJER_4116_MONOMER, MetaCyc_GJER_2897_MONOMER, MetaCyc_GJER_3000_MONOMER, MetaCyc_GJER_1577_MONOMER, MetaCyc_GJER_1261_MONOMER